Cardiolipin Biosynthesis CL(18:0/18:4(6Z,9Z,12Z,15Z)/20:2(11Z,14Z)/22:6(4Z,7Z,10Z,13Z,16Z,19Z)) (SMP0650803)

Organism: Rattus norvegicus
Category: Metabolite Pathway / Metabolic

Summary
Cardiolipin (CL) is an important component of the inner mitochondrial membrane where it constitutes about 20% of the total lipid composition. It is essential for the optimal function of numerous enzymes that are involved in mitochondrial energy metabolism (Wikipedia). Cardiolipin biosynthesis occurs mainly in the mitochondria, but there also exists an alternative synthesis route for CDP-diacylglycerol that takes place in the endoplasmic reticulum. This second route may supplement this pathway. All membrane-localized enzymes are coloured dark green in the image. First, dihydroxyacetone phosphate (or glycerone phosphate) from glycolysis is used by the cytosolic enzyme glycerol-3-phosphate dehydrogenase [NAD(+)] to synthesize sn-glycerol 3-phosphate. Second, the mitochondrial outer membrane enzyme glycerol-3-phosphate acyltransferase esterifies an acyl-group to the sn-1 position of sn-glycerol 3-phosphate to form 1-acyl-sn-glycerol 3-phosphate (lysophosphatidic acid or LPA). Third, the enzyme 1-acyl-sn-glycerol-3-phosphate acyltransferase converts LPA into phosphatidic acid (PA or 1,2-diacyl-sn-glycerol 3-phosphate) by esterifying an acyl-group to the sn-2 position of the glycerol backbone. PA is then transferred to the inner mitochondrial membrane to continue cardiolipin synthesis. Fourth, magnesium-dependent phosphatidate cytidylyltransferase catalyzes the conversion of PA into CDP-diacylglycerol. Fifth, CDP-diacylglycerol--glycerol-3-phosphate 3-phosphatidyltransferase synthesizes phosphatidylglycerophosphate (PGP). Sixth, phosphatidylglycerophosphatase and protein-tyrosine phosphatase dephosphorylates PGP to form phosphatidylglycerol (PG). Last, cardiolipin synthase catalyzes the synthesis of cardiolipin by transferring a phosphatidyl group from a second CDP-diacylglycerol to PG. It requires a divalent metal cation cofactor.

References
PMID 15057822, PMID 22673903, PMID 15489334, PMID 15632090